AGORA2 Escherichia coli B7A: Transport, periplasmatic (part 1 of 6)
Organism: Escherichia coli B7A
1134 reactions.

- 1,5-Diaminopentane [extracellular space] ⇌ 1,5-Diaminopentane [periplasm]. 1,5-Diaminopentane diffusion extracellular to periplasm, no gene assigned.
- 1,5-Diaminopentane [cytosol] + H+ [periplasm] + L-lysine [periplasm] ⇌ 1,5-Diaminopentane [periplasm] + H+ [cytosol] + L-lysine [cytosol]. Lysine/Cadaverine antiporter, periplasmatic, no gene assigned.
- H+ [periplasm] + L-lysine [periplasm] ⇌ H+ [cytosol] + L-lysine [cytosol]. L-lysine reversible transport via proton symport, periplasmatic, no gene assigned.
- H+ [periplasm] + L-lysine [cytosol] → H+ [cytosol] + L-lysine [periplasm]. L-lysine transport out via proton antiport (cytoplasm to extracellular), periplasmatic, no gene assigned.
- L-lysine [extracellular space] ⇌ L-lysine [periplasm]. L-lysine diffusion extracellular to periplasm, no gene assigned.
- ATP [cytosol] + H2O [cytosol] + L-lysine [periplasm] → ADP [cytosol] + H+ [cytosol] + L-lysine [cytosol] + phosphate [cytosol]. L-lysine transport via ABC system, periplasmatic (EC 3.6.3.21), no gene assigned.
- 1,5-Diaminopentane [cytosol] → 1,5-Diaminopentane [periplasm]. 1,5-Diaminopentane (cadaverine) export, periplasmatic, no gene assigned.
- 1-hydroxy S-ibuprofen-glucuronide [extracellular space] ⇌ 1-hydroxy S-ibuprofen-glucuronide [periplasm]. 1-hydroxy S-ibuprofen-glucuronide diffusion extracellular to periplasm, no gene assigned.
- 1-hydroxy S-ibuprofen-glucuronide [periplasm] + H+ [periplasm] → 1-hydroxy S-ibuprofen-glucuronide [cytosol] + H+ [cytosol]. Glucuronate transport in via proton symport (in),1-hydroxy S-ibuprofen-glucuronide, periplasmatic, no gene assigned.
- 1-hydroxy S-ibuprofen [cytosol] → 1-hydroxy S-ibuprofen [periplasm]. beta-glucuronidase reaction product export,1-hydroxy S-ibuprofen, periplasmatic, no gene assigned.
- 1-hydroxy S-ibuprofen [extracellular space] ⇌ 1-hydroxy S-ibuprofen [periplasm]. 1-hydroxy S-ibuprofen diffusion extracellular to periplasm, no gene assigned.
- 1-OH-midazolam-glucuronide [extracellular space] ⇌ 1-OH-midazolam-glucuronide [periplasm]. 1-OH-midazolam-glucuronide diffusion extracellular to periplasm, no gene assigned.
- 1-OH-midazolam-glucuronide [periplasm] + H+ [periplasm] → 1-OH-midazolam-glucuronide [cytosol] + H+ [cytosol]. Glucuronate transport in via proton symport 1-OH-midazolam-glucuronide, periplasmatic, no gene assigned.
- 1-OH-midazolam [cytosol] → 1-OH-midazolam [periplasm]. beta-glucuronidase reaction product export 1-OH-midazolam, periplasmatic, no gene assigned.
- 1-OH-midazolam [extracellular space] ⇌ 1-OH-midazolam [periplasm]. 1-OH-midazolam diffusion extracellular to periplasm, no gene assigned.
- meso-2,6-Diaminoheptanedioate [extracellular space] ⇌ meso-2,6-Diaminoheptanedioate [periplasm]. meso-2,6-Diaminoheptanedioate diffusion extracellular to periplasm, no gene assigned.
- meso-2,6-Diaminoheptanedioate [periplasm] + H+ [periplasm] ⇌ meso-2,6-Diaminoheptanedioate [cytosol] + H+ [cytosol]. meso-2,6-Diaminoheptanedioate transport via proton symport, reversible, periplasmatic, no gene assigned.
- 2-Dehydro-3-deoxy-D-gluconate [extracellular space] ⇌ 2-Dehydro-3-deoxy-D-gluconate [periplasm]. 2-Dehydro-3-deoxy-D-gluconate diffusion extracellular to periplasm, no gene assigned.
- 2-Dehydro-3-deoxy-D-gluconate [periplasm] + H+ [periplasm] ⇌ 2-Dehydro-3-deoxy-D-gluconate [cytosol] + H+ [cytosol]. 2-dehydro-3-deoxy-D-gluconate transport via proton symport, reversible, periplasmatic, no gene assigned.
- 2-hydroxy-atorvastatin-acyl-glucuronide [extracellular space] ⇌ 2-hydroxy-atorvastatin-acyl-glucuronide [periplasm]. 2-hydroxy-atorvastatin-acyl-glucuronide diffusion extracellular to periplasm, no gene assigned.
- 2-hydroxy-atorvastatin-acyl-glucuronide [periplasm] + H+ [periplasm] → 2-hydroxy-atorvastatin-acyl-glucuronide [cytosol] + H+ [cytosol]. Glucuronate transport in via proton symport 2-hydroxy-atorvastatin-acyl-glucuronide, periplasmatic, no gene assigned.
- 2-hydroxy-atorvastatin-acid / ortho-hydroxy-atorvastatin acid [cytosol] → 2-hydroxy-atorvastatin-acid / ortho-hydroxy-atorvastatin acid [periplasm]. beta-glucuronidase reaction product export 2-hydroxy-atorvastatin-acid / ortho-hydroxy-atorvastatin acid, periplasmatic, no gene assigned.
- 2-hydroxy-atorvastatin-acid / ortho-hydroxy-atorvastatin acid [extracellular space] ⇌ 2-hydroxy-atorvastatin-acid / ortho-hydroxy-atorvastatin acid [periplasm]. 2-hydroxy-atorvastatin-acid / ortho-hydroxy-atorvastatin acid diffusion extracellular to periplasm, no gene assigned.
- 2-hydroxy-atorvastatin-lactone-glucuronide [extracellular space] ⇌ 2-hydroxy-atorvastatin-lactone-glucuronide [periplasm]. 2-hydroxy-atorvastatin-lactone-glucuronide diffusion extracellular to periplasm, no gene assigned.
- 2-hydroxy-atorvastatin-lactone-glucuronide [periplasm] + H+ [periplasm] → 2-hydroxy-atorvastatin-lactone-glucuronide [cytosol] + H+ [cytosol]. Glucuronate transport in via proton symport 2-hydroxy-atorvastatin-lactone-glucuronide, periplasmatic, no gene assigned.
- 2-hydroxy-atorvastatin-lactone / ortho-hydroxy-atorvastatin lactone [cytosol] → 2-hydroxy-atorvastatin-lactone / ortho-hydroxy-atorvastatin lactone [periplasm]. beta-glucuronidase reaction product export 2-hydroxy-atorvastatin-lactone / ortho-hydroxy-atorvastatin lactone, periplasmatic, no gene assigned.
- 2-hydroxy-atorvastatin-lactone / ortho-hydroxy-atorvastatin lactone [extracellular space] ⇌ 2-hydroxy-atorvastatin-lactone / ortho-hydroxy-atorvastatin lactone [periplasm]. 2-hydroxy-atorvastatin-lactone / ortho-hydroxy-atorvastatin lactone diffusion extracellular to periplasm, no gene assigned.
- 2-hydroxy S-ibuprofen-glucuronide [extracellular space] ⇌ 2-hydroxy S-ibuprofen-glucuronide [periplasm]. 2-hydroxy S-ibuprofen-glucuronide diffusion extracellular to periplasm, no gene assigned.
- 2-hydroxy S-ibuprofen-glucuronide [periplasm] + H+ [periplasm] → 2-hydroxy S-ibuprofen-glucuronide [cytosol] + H+ [cytosol]. Glucuronate transport in via proton symport (in),2-hydroxy S-ibuprofen-glucuronide, periplasmatic, no gene assigned.
- 2-hydroxy-S-ibuprofen [cytosol] → 2-hydroxy-S-ibuprofen [periplasm]. beta-glucuronidase reaction product export,2-hydroxy-S-ibuprofen, periplasmatic, no gene assigned.
- 2-hydroxy-S-ibuprofen [extracellular space] ⇌ 2-hydroxy-S-ibuprofen [periplasm]. 2-hydroxy-S-ibuprofen diffusion extracellular to periplasm, no gene assigned.
- 2-Hydroxyphenylacetate [extracellular space] ⇌ 2-Hydroxyphenylacetate [periplasm]. 2-Hydroxyphenylacetate diffusion extracellular to periplasm, no gene assigned.
- 2-Hydroxyphenylacetate [periplasm] + H+ [periplasm] ⇌ 2-Hydroxyphenylacetate [cytosol] + H+ [cytosol]. 2-Hydroxyphenylacetate transport in via proton symport reversible, periplasmatic, no gene assigned.
- 2-Oxobutanoate [extracellular space] ⇌ 2-Oxobutanoate [periplasm]. 2-Oxobutanoate diffusion extracellular to periplasm, no gene assigned.
- 2-Oxobutanoate [periplasm] + H+ [periplasm] ⇌ 2-Oxobutanoate [cytosol] + H+ [cytosol]. 2-Oxobutanoate transport via proton symport, reversible, periplasmatic, no gene assigned.
- 2-Hydroxy Carbamazepine Glucuronide [extracellular space] ⇌ 2-Hydroxy Carbamazepine Glucuronide [periplasm]. 2-Hydroxy Carbamazepine Glucuronide diffusion extracellular to periplasm, no gene assigned.
- 2-Hydroxy Carbamazepine Glucuronide [periplasm] + H+ [periplasm] → 2-Hydroxy Carbamazepine Glucuronide [cytosol] + H+ [cytosol]. Glucuronate transport in via proton symport 2-Hydroxy Carbamazepine Glucuronide, periplasmatic, no gene assigned.
- 2-Hydroxycarbamazepine [cytosol] → 2-Hydroxycarbamazepine [periplasm]. beta-glucuronidase reaction product export 2-Hydroxycarbamazepine, periplasmatic, no gene assigned.
- 2-Hydroxycarbamazepine [extracellular space] ⇌ 2-Hydroxycarbamazepine [periplasm]. 2-Hydroxycarbamazepine diffusion extracellular to periplasm, no gene assigned.
- 2-Hydroxymetronidazole Glucuronide [extracellular space] ⇌ 2-Hydroxymetronidazole Glucuronide [periplasm]. 2-Hydroxymetronidazole Glucuronide diffusion extracellular to periplasm, no gene assigned.
- 2-Hydroxymetronidazole Glucuronide [periplasm] + H+ [periplasm] → 2-Hydroxymetronidazole Glucuronide [cytosol] + H+ [cytosol]. Glucuronate transport in via proton symport 2-Hydroxymetronidazole Glucuronide, periplasmatic, no gene assigned.
- 2-Hydroxymetronidazole [cytosol] → 2-Hydroxymetronidazole [periplasm]. beta-glucuronidase reaction product export 2-Hydroxymetronidazole, periplasmatic, no gene assigned.
- 2-Hydroxymetronidazole [extracellular space] ⇌ 2-Hydroxymetronidazole [periplasm]. 2-Hydroxymetronidazole diffusion extracellular to periplasm, no gene assigned.
- 3-hydroxy S-ibuprofen-glucuronide [extracellular space] ⇌ 3-hydroxy S-ibuprofen-glucuronide [periplasm]. 3-hydroxy S-ibuprofen-glucuronide diffusion extracellular to periplasm, no gene assigned.
- 3-hydroxy S-ibuprofen-glucuronide [periplasm] + H+ [periplasm] → 3-hydroxy S-ibuprofen-glucuronide [cytosol] + H+ [cytosol]. Glucuronate transport in via proton symport (in),3-hydroxy S-ibuprofen-glucuronide, periplasmatic, no gene assigned.
- 3-hydroxy S-ibuprofen [cytosol] → 3-hydroxy S-ibuprofen [periplasm]. beta-glucuronidase reaction product export,3-hydroxy S-ibuprofen, periplasmatic, no gene assigned.
- 3-hydroxy S-ibuprofen [extracellular space] ⇌ 3-hydroxy S-ibuprofen [periplasm]. 3-hydroxy S-ibuprofen diffusion extracellular to periplasm, no gene assigned.
- 3-methoxy-acetaminophen [cytosol] → 3-methoxy-acetaminophen [periplasm]. beta-glucuronidase reaction product export 3-methoxy-acetaminophen, periplasmatic, no gene assigned.
- 3-methoxy-acetaminophen [extracellular space] ⇌ 3-methoxy-acetaminophen [periplasm]. 3-methoxy-acetaminophen diffusion extracellular to periplasm, no gene assigned.
- 3-Hydroxy Carbamazepine Glucuronide [extracellular space] ⇌ 3-Hydroxy Carbamazepine Glucuronide [periplasm]. 3-Hydroxy Carbamazepine Glucuronide diffusion extracellular to periplasm, no gene assigned.
- 3-Hydroxy Carbamazepine Glucuronide [periplasm] + H+ [periplasm] → 3-Hydroxy Carbamazepine Glucuronide [cytosol] + H+ [cytosol]. Glucuronate transport in via proton symport 3-Hydroxy Carbamazepine Glucuronide, periplasmatic, no gene assigned.
- 3-Hydroxycarbamazepine [cytosol] → 3-Hydroxycarbamazepine [periplasm]. beta-glucuronidase reaction product export 3-Hydroxycarbamazepine, periplasmatic, no gene assigned.
- 3-Hydroxycarbamazepine [extracellular space] ⇌ 3-Hydroxycarbamazepine [periplasm]. 3-Hydroxycarbamazepine diffusion extracellular to periplasm, no gene assigned.
- 3-Hydroxydesloratadine Glucuronide [extracellular space] ⇌ 3-Hydroxydesloratadine Glucuronide [periplasm]. 3-Hydroxydesloratadine Glucuronide diffusion extracellular to periplasm, no gene assigned.
- 3-Hydroxydesloratadine Glucuronide [periplasm] + H+ [periplasm] → 3-Hydroxydesloratadine Glucuronide [cytosol] + H+ [cytosol]. Glucuronate transport in via proton symport 3-Hydroxydesloratadine Glucuronide, periplasmatic, no gene assigned.
- 3-Hydroxydesloratadine [cytosol] → 3-Hydroxydesloratadine [periplasm]. beta-glucuronidase reaction product export 3-Hydroxydesloratadine, periplasmatic, no gene assigned.
- 3-Hydroxydesloratadine [extracellular space] ⇌ 3-Hydroxydesloratadine [periplasm]. 3-Hydroxydesloratadine diffusion extracellular to periplasm, no gene assigned.
- 3-Hydroxy N-Desethylamiodarone Glucuronide (3-Hydroxy_MDEA_Glc) (M15) [extracellular space] ⇌ 3-Hydroxy N-Desethylamiodarone Glucuronide (3-Hydroxy_MDEA_Glc) (M15) [periplasm]. 3-Hydroxy N-Desethylamiodarone Glucuronide (3-Hydroxy_MDEA_Glc) (M15) diffusion extracellular to periplasm, no gene assigned.
- 3-Hydroxy N-Desethylamiodarone Glucuronide (3-Hydroxy_MDEA_Glc) (M15) [periplasm] + H+ [periplasm] → 3-Hydroxy N-Desethylamiodarone Glucuronide (3-Hydroxy_MDEA_Glc) (M15) [cytosol] + H+ [cytosol]. Glucuronate transport in via proton symport 3-Hydroxy N-Desethylamiodarone Glucuronide (3-Hydroxy_MDEA_Glc) (M15), periplasmatic, no gene assigned.
- 3-Hydroxy N-Desethylamiodarone (3-Hydroxy_MDEA) (M8) [cytosol] → 3-Hydroxy N-Desethylamiodarone (3-Hydroxy_MDEA) (M8) [periplasm]. beta-glucuronidase reaction product export 3-Hydroxy N-Desethylamiodarone (3-Hydroxy_MDEA) (M8), periplasmatic, no gene assigned.
- 3-Hydroxy N-Desethylamiodarone (3-Hydroxy_MDEA) (M8) [extracellular space] ⇌ 3-Hydroxy N-Desethylamiodarone (3-Hydroxy_MDEA) (M8) [periplasm]. 3-Hydroxy N-Desethylamiodarone (3-Hydroxy_MDEA) (M8) diffusion extracellular to periplasm, no gene assigned.
- 3-Hydroxymorphinan O-Glucuronide [extracellular space] ⇌ 3-Hydroxymorphinan O-Glucuronide [periplasm]. 3-Hydroxymorphinan O-Glucuronide diffusion extracellular to periplasm, no gene assigned.
- 3-Hydroxymorphinan O-Glucuronide [periplasm] + H+ [periplasm] → 3-Hydroxymorphinan O-Glucuronide [cytosol] + H+ [cytosol]. Glucuronate transport in via proton symport 3-Hydroxymorphinan O-Glucuronide, periplasmatic, no gene assigned.
- 3-Hydroxymorphinan [cytosol] → 3-Hydroxymorphinan [periplasm]. beta-glucuronidase reaction product export 3-Hydroxymorphinan, periplasmatic, no gene assigned.
- 3-Hydroxymorphinan [extracellular space] ⇌ 3-Hydroxymorphinan [periplasm]. 3-Hydroxymorphinan diffusion extracellular to periplasm, no gene assigned.
- 4-Aminobutanoate [extracellular space] ⇌ 4-Aminobutanoate [periplasm]. 4-Aminobutanoate diffusion extracellular to periplasm, no gene assigned.
- 4-Aminobutanoate [periplasm] + H+ [periplasm] → 4-Aminobutanoate [cytosol] + H+ [cytosol]. 4-aminobutyrate reversible transport in via proton symport, irreversible, periplasmatic, no gene assigned.
- 4-Aminobutanoate [cytosol] + L-glutamate [periplasm] ⇌ 4-Aminobutanoate [periplasm] + L-glutamate [cytosol]. 4-aminobutyrate/glutamate antiport, periplasmatic, no gene assigned.
- 4-Aminobenzoate [extracellular space] ⇌ 4-Aminobenzoate [periplasm]. 4-Aminobenzoate diffusion extracellular to periplasm, no gene assigned.
- 4-Aminobenzoate [periplasm] + H+ [periplasm] → 4-Aminobenzoate [cytosol] + H+ [cytosol]. 4-aminobenzoic acid transport via proton symport, periplasmatic, no gene assigned.
- 4-Dehydroxytempol 1-O-Glucuronide [extracellular space] ⇌ 4-Dehydroxytempol 1-O-Glucuronide [periplasm]. 4-Dehydroxytempol 1-O-Glucuronide diffusion extracellular to periplasm, no gene assigned.
- 4-Dehydroxytempol 1-O-Glucuronide [periplasm] + H+ [periplasm] → 4-Dehydroxytempol 1-O-Glucuronide [cytosol] + H+ [cytosol]. Glucuronate transport in via proton symport 4-Dehydroxytempol 1-O-Glucuronide, periplasmatic, no gene assigned.
- 4-Dehydroxytempol [cytosol] → 4-Dehydroxytempol [periplasm]. beta-glucuronidase reaction product export 4-Dehydroxytempol, periplasmatic, no gene assigned.
- 4-Dehydroxytempol [extracellular space] ⇌ 4-Dehydroxytempol [periplasm]. 4-Dehydroxytempol diffusion extracellular to periplasm, no gene assigned.
- 4-OH-midazolam-glucuronide [extracellular space] ⇌ 4-OH-midazolam-glucuronide [periplasm]. 4-OH-midazolam-glucuronide diffusion extracellular to periplasm, no gene assigned.
- 4-OH-midazolam-glucuronide [periplasm] + H+ [periplasm] → 4-OH-midazolam-glucuronide [cytosol] + H+ [cytosol]. Glucuronate transport in via proton symport 4-OH-midazolam-glucuronide, periplasmatic, no gene assigned.
- 4-OH-midazolam [cytosol] → 4-OH-midazolam [periplasm]. beta-glucuronidase reaction product export 4-OH-midazolam, periplasmatic, no gene assigned.
- 4-OH-midazolam [extracellular space] ⇌ 4-OH-midazolam [periplasm]. 4-OH-midazolam diffusion extracellular to periplasm, no gene assigned.
- 4-Hydroxydiclofenac Glucuronide [extracellular space] ⇌ 4-Hydroxydiclofenac Glucuronide [periplasm]. 4-Hydroxydiclofenac Glucuronide diffusion extracellular to periplasm, no gene assigned.
- 4-Hydroxydiclofenac Glucuronide [periplasm] + H+ [periplasm] → 4-Hydroxydiclofenac Glucuronide [cytosol] + H+ [cytosol]. Glucuronate transport in via proton symport 4-Hydroxydiclofenac Glucuronide, periplasmatic, no gene assigned.
- 4-Hydroxydiclofenac [cytosol] → 4-Hydroxydiclofenac [periplasm]. beta-glucuronidase reaction product export 4-Hydroxydiclofenac, periplasmatic, no gene assigned.
- 4-Hydroxydiclofenac [extracellular space] ⇌ 4-Hydroxydiclofenac [periplasm]. 4-Hydroxydiclofenac diffusion extracellular to periplasm, no gene assigned.
- 4-Hydroxybenzyl Ketoprofen Glucuronide [extracellular space] ⇌ 4-Hydroxybenzyl Ketoprofen Glucuronide [periplasm]. 4-Hydroxybenzyl Ketoprofen Glucuronide diffusion extracellular to periplasm, no gene assigned.
- 4-Hydroxybenzyl Ketoprofen Glucuronide [periplasm] + H+ [periplasm] → 4-Hydroxybenzyl Ketoprofen Glucuronide [cytosol] + H+ [cytosol]. Glucuronate transport in via proton symport 4-Hydroxybenzyl Ketoprofen Glucuronide, periplasmatic, no gene assigned.
- 4-Hydroxybenzyl Ketoprofen [cytosol] → 4-Hydroxybenzyl Ketoprofen [periplasm]. beta-glucuronidase reaction product export 4-Hydroxybenzyl Ketoprofen, periplasmatic, no gene assigned.
- 4-Hydroxybenzyl Ketoprofen [extracellular space] ⇌ 4-Hydroxybenzyl Ketoprofen [periplasm]. 4-Hydroxybenzyl Ketoprofen diffusion extracellular to periplasm, no gene assigned.
- 4-Hydroxy Levamisole Glucuronide [extracellular space] ⇌ 4-Hydroxy Levamisole Glucuronide [periplasm]. 4-Hydroxy Levamisole Glucuronide diffusion extracellular to periplasm, no gene assigned.
- 4-Hydroxy Levamisole Glucuronide [periplasm] + H+ [periplasm] → 4-Hydroxy Levamisole Glucuronide [cytosol] + H+ [cytosol]. Glucuronate transport in via proton symport 4-Hydroxy Levamisole Glucuronide, periplasmatic, no gene assigned.
- 4-Hydroxy Levamisole (M1) [cytosol] → 4-Hydroxy Levamisole (M1) [periplasm]. beta-glucuronidase reaction product export 4-Hydroxy Levamisole (M1), periplasmatic, no gene assigned.
- 4-Hydroxy Levamisole (M1) [extracellular space] ⇌ 4-Hydroxy Levamisole (M1) [periplasm]. 4-Hydroxy Levamisole (M1) diffusion extracellular to periplasm, no gene assigned.
- 4-Hydroxymethamphetamine Glucuronide [extracellular space] ⇌ 4-Hydroxymethamphetamine Glucuronide [periplasm]. 4-Hydroxymethamphetamine Glucuronide diffusion extracellular to periplasm, no gene assigned.
- 4-Hydroxymethamphetamine Glucuronide [periplasm] + H+ [periplasm] → 4-Hydroxymethamphetamine Glucuronide [cytosol] + H+ [cytosol]. Glucuronate transport in via proton symport 4-Hydroxymethamphetamine Glucuronide, periplasmatic, no gene assigned.
- 4-Hydroxymethamphetamine [cytosol] → 4-Hydroxymethamphetamine [periplasm]. beta-glucuronidase reaction product export 4-Hydroxymethamphetamine, periplasmatic, no gene assigned.
- 4-Hydroxymethamphetamine [extracellular space] ⇌ 4-Hydroxymethamphetamine [periplasm]. 4-Hydroxymethamphetamine diffusion extracellular to periplasm, no gene assigned.
- 4-Hydroxypropranolol Glucuronide [extracellular space] ⇌ 4-Hydroxypropranolol Glucuronide [periplasm]. 4-Hydroxypropranolol Glucuronide diffusion extracellular to periplasm, no gene assigned.
- 4-Hydroxypropranolol Glucuronide [periplasm] + H+ [periplasm] → 4-Hydroxypropranolol Glucuronide [cytosol] + H+ [cytosol]. Glucuronate transport in via proton symport 4-Hydroxypropranolol Glucuronide, periplasmatic, no gene assigned.
- 4-Hydroxypropanolol [cytosol] → 4-Hydroxypropanolol [periplasm]. beta-glucuronidase reaction product export 4-Hydroxypropanolol, periplasmatic, no gene assigned.
- 4-Hydroxypropanolol [extracellular space] ⇌ 4-Hydroxypropanolol [periplasm]. 4-Hydroxypropanolol diffusion extracellular to periplasm, no gene assigned.
- 4-Hydroxy Triazolam Glucuronide [extracellular space] ⇌ 4-Hydroxy Triazolam Glucuronide [periplasm]. 4-Hydroxy Triazolam Glucuronide diffusion extracellular to periplasm, no gene assigned.
- 4-Hydroxy Triazolam Glucuronide [periplasm] + H+ [periplasm] → 4-Hydroxy Triazolam Glucuronide [cytosol] + H+ [cytosol]. Glucuronate transport in via proton symport 4-Hydroxy Triazolam Glucuronide, periplasmatic, no gene assigned.
- 4-Hydroxytriazolam [cytosol] → 4-Hydroxytriazolam [periplasm]. beta-glucuronidase reaction product export 4-Hydroxytriazolam, periplasmatic, no gene assigned.
- 4-Hydroxytriazolam [extracellular space] ⇌ 4-Hydroxytriazolam [periplasm]. 4-Hydroxytriazolam diffusion extracellular to periplasm, no gene assigned.
- 4-Hydroxyvoriconazole Glucuronide [extracellular space] ⇌ 4-Hydroxyvoriconazole Glucuronide [periplasm]. 4-Hydroxyvoriconazole Glucuronide diffusion extracellular to periplasm, no gene assigned.
- 4-Hydroxyvoriconazole Glucuronide [periplasm] + H+ [periplasm] → 4-Hydroxyvoriconazole Glucuronide [cytosol] + H+ [cytosol]. Glucuronate transport in via proton symport 4-Hydroxyvoriconazole Glucuronide, periplasmatic, no gene assigned.
- 4-Hydroxyvoriconazole [cytosol] → 4-Hydroxyvoriconazole [periplasm]. beta-glucuronidase reaction product export 4-Hydroxyvoriconazole, periplasmatic, no gene assigned.
- 4-Hydroxyvoriconazole [extracellular space] ⇌ 4-Hydroxyvoriconazole [periplasm]. 4-Hydroxyvoriconazole diffusion extracellular to periplasm, no gene assigned.
- 5-Aminosalicylic Acid (Mesalamine) [extracellular space] ⇌ 5-Aminosalicylic Acid (Mesalamine) [periplasm]. 5-aminosalicylic acid (Mesalamine) diffusion extracellular to periplasm, no gene assigned.
- 5-Aminosalicylic Acid (Mesalamine) [periplasm] ⇌ 5-Aminosalicylic Acid (Mesalamine) [cytosol]. 5-aminosalicylic acid permease, periplasmatic, no gene assigned.
- 5-Fluorouracil [extracellular space] ⇌ 5-Fluorouracil [periplasm]. 5-Fluorouracil diffusion extracellular to periplasm, no gene assigned.
- 5-Fluorouracil [periplasm] ⇌ 5-Fluorouracil [cytosol]. 5-Fluorouracil transport via Faciliated Diffusion, periplasmatic, no gene assigned.
- 5-Methyltetrahydrofolate [extracellular space] ⇌ 5-Methyltetrahydrofolate [periplasm]. 5-Methyltetrahydrofolate diffusion extracellular to periplasm, no gene assigned.
- 5-hydroxy-fluvastatin-glucuronide [extracellular space] ⇌ 5-hydroxy-fluvastatin-glucuronide [periplasm]. 5-hydroxy-fluvastatin-glucuronide diffusion extracellular to periplasm, no gene assigned.
- 5-hydroxy-fluvastatin-glucuronide [periplasm] + H+ [periplasm] → 5-hydroxy-fluvastatin-glucuronide [cytosol] + H+ [cytosol]. Glucuronate transport in via proton symport 5-hydroxy-fluvastatin-glucuronide, periplasmatic, no gene assigned.
- 5-hydroxy-fluvastatin [cytosol] → 5-hydroxy-fluvastatin [periplasm]. beta-glucuronidase reaction product export 5-hydroxy-fluvastatin, periplasmatic, no gene assigned.
- 5-hydroxy-fluvastatin [extracellular space] ⇌ 5-hydroxy-fluvastatin [periplasm]. 5-hydroxy-fluvastatin diffusion extracellular to periplasm, no gene assigned.
- 5-Hydroxy-Sulfapyridine-O-Glucuronide [extracellular space] ⇌ 5-Hydroxy-Sulfapyridine-O-Glucuronide [periplasm]. 5-Hydroxy-Sulfapyridine-O-Glucuronide diffusion extracellular to periplasm, no gene assigned.
- 5-Hydroxy-Sulfapyridine-O-Glucuronide [periplasm] + H+ [periplasm] → 5-Hydroxy-Sulfapyridine-O-Glucuronide [cytosol] + H+ [cytosol]. Glucuronate transport in via proton symport 5-Hydroxy-Sulfapyridine-O-Glucuronide, periplasmatic, no gene assigned.
- 5-Hydroxy-Sulfapyridine [cytosol] → 5-Hydroxy-Sulfapyridine [periplasm]. beta-glucuronidase reaction product export 5-Hydroxy-Sulfapyridine, periplasmatic, no gene assigned.
- 5-Hydroxy-Sulfapyridine [extracellular space] ⇌ 5-Hydroxy-Sulfapyridine [periplasm]. 5-Hydroxy-Sulfapyridine diffusion extracellular to periplasm, no gene assigned.
- 6-beta-OH-gliclazide-glucuronide [extracellular space] ⇌ 6-beta-OH-gliclazide-glucuronide [periplasm]. 6-beta-OH-gliclazide-glucuronide diffusion extracellular to periplasm, no gene assigned.
- 6-beta-OH-gliclazide-glucuronide [periplasm] + H+ [periplasm] → 6-beta-OH-gliclazide-glucuronide [cytosol] + H+ [cytosol]. Glucuronate transport in via proton symport 6-beta-OH-gliclazide-glucuronide, periplasmatic, no gene assigned.
- 6-beta-OH-gliclazide [cytosol] → 6-beta-OH-gliclazide [periplasm]. beta-glucuronidase reaction product export 6-beta-OH-gliclazide, periplasmatic, no gene assigned.
- 6-beta-OH-gliclazide [extracellular space] ⇌ 6-beta-OH-gliclazide [periplasm]. 6-beta-OH-gliclazide diffusion extracellular to periplasm, no gene assigned.
- 6-hydroxy-fluvastatin-glucuronide [extracellular space] ⇌ 6-hydroxy-fluvastatin-glucuronide [periplasm]. 6-hydroxy-fluvastatin-glucuronide diffusion extracellular to periplasm, no gene assigned.
- 6-hydroxy-fluvastatin-glucuronide [periplasm] + H+ [periplasm] → 6-hydroxy-fluvastatin-glucuronide [cytosol] + H+ [cytosol]. Glucuronate transport in via proton symport 6-hydroxy-fluvastatin-glucuronide, periplasmatic, no gene assigned.
- 6-hydroxy-fluvastatin [cytosol] → 6-hydroxy-fluvastatin [periplasm]. beta-glucuronidase reaction product export 6-hydroxy-fluvastatin, periplasmatic, no gene assigned.
- 6-hydroxy-fluvastatin [extracellular space] ⇌ 6-hydroxy-fluvastatin [periplasm]. 6-hydroxy-fluvastatin diffusion extracellular to periplasm, no gene assigned.
- 7-Aminoclonazepam [extracellular space] ⇌ 7-Aminoclonazepam [periplasm]. 7-Aminoclonazepam diffusion extracellular to periplasm, no gene assigned.
- 7-beta-OH-gliclazide-glucuronide [extracellular space] ⇌ 7-beta-OH-gliclazide-glucuronide [periplasm]. 7-beta-OH-gliclazide-glucuronide diffusion extracellular to periplasm, no gene assigned.
- 7-beta-OH-gliclazide-glucuronide [periplasm] + H+ [periplasm] → 7-beta-OH-gliclazide-glucuronide [cytosol] + H+ [cytosol]. Glucuronate transport in via proton symport (in),7-beta-OH-gliclazide-glucuronide, periplasmatic, no gene assigned.
- 7-beta-OH-gliclazide [cytosol] → 7-beta-OH-gliclazide [periplasm]. beta-glucuronidase reaction product export,7-beta-OH-gliclazide, periplasmatic, no gene assigned.
- 7-beta-OH-gliclazide [extracellular space] ⇌ 7-beta-OH-gliclazide [periplasm]. 7-beta-OH-gliclazide diffusion extracellular to periplasm, no gene assigned.
- 7-Dehydrochenodeoxycholate [extracellular space] ⇌ 7-Dehydrochenodeoxycholate [periplasm]. 7-Dehydrochenodeoxycholate diffusion extracellular to periplasm, no gene assigned.
- 3alpha,12alpha-Dihydroxy-7-oxo-5beta-cholanate [extracellular space] ⇌ 3alpha,12alpha-Dihydroxy-7-oxo-5beta-cholanate [periplasm]. 3alpha,12alpha-Dihydroxy-7-oxo-5beta-cholanate diffusion extracellular to periplasm, no gene assigned.
- 3alpha,12alpha-Dihydroxy-7-oxo-5beta-cholanate [periplasm] + H+ [periplasm] ⇌ 3alpha,12alpha-Dihydroxy-7-oxo-5beta-cholanate [cytosol] + H+ [cytosol]. Bile acid transport, 7-Dehydrocholate, periplasmatic, no gene assigned.
- 7-hydroxy-Efavirenz Glucuronide [extracellular space] ⇌ 7-hydroxy-Efavirenz Glucuronide [periplasm]. 7-hydroxy-Efavirenz Glucuronide diffusion extracellular to periplasm, no gene assigned.
- 7-hydroxy-Efavirenz Glucuronide [periplasm] + H+ [periplasm] → 7-hydroxy-Efavirenz Glucuronide [cytosol] + H+ [cytosol]. Glucuronate transport in via proton symport 7-hydroxy-Efavirenz Glucuronide, periplasmatic, no gene assigned.
- 7-hydroxy-Efavirenz [cytosol] → 7-hydroxy-Efavirenz [periplasm]. beta-glucuronidase reaction product export 7-hydroxy-Efavirenz, periplasmatic, no gene assigned.
- 7-hydroxy-Efavirenz [extracellular space] ⇌ 7-hydroxy-Efavirenz [periplasm]. 7-hydroxy-Efavirenz diffusion extracellular to periplasm, no gene assigned.
- 8,14-Dihydroxyefavirenz Glucuronide [extracellular space] ⇌ 8,14-Dihydroxyefavirenz Glucuronide [periplasm]. 8,14-Dihydroxyefavirenz Glucuronide diffusion extracellular to periplasm, no gene assigned.
- 8,14-Dihydroxyefavirenz Glucuronide [periplasm] + H+ [periplasm] → 8,14-Dihydroxyefavirenz Glucuronide [cytosol] + H+ [cytosol]. Glucuronate transport in via proton symport 8 14-Dihydroxyefavirenz Glucuronide, periplasmatic, no gene assigned.
- 8,14-Dihydroxyefavirenz [cytosol] → 8,14-Dihydroxyefavirenz [periplasm]. beta-glucuronidase reaction product export 8 14-Dihydroxyefavirenz, periplasmatic, no gene assigned.
- 8,14-Dihydroxyefavirenz [extracellular space] ⇌ 8,14-Dihydroxyefavirenz [periplasm]. 8,14-Dihydroxyefavirenz diffusion extracellular to periplasm, no gene assigned.
- 8-hydroxy-Efavirenz Glucuronide [extracellular space] ⇌ 8-hydroxy-Efavirenz Glucuronide [periplasm]. 8-hydroxy-Efavirenz Glucuronide diffusion extracellular to periplasm, no gene assigned.
- 8-hydroxy-Efavirenz Glucuronide [periplasm] + H+ [periplasm] → 8-hydroxy-Efavirenz Glucuronide [cytosol] + H+ [cytosol]. Glucuronate transport in via proton symport 8-hydroxy-Efavirenz Glucuronide, periplasmatic, no gene assigned.
- 8-hydroxy-Efavirenz [cytosol] → 8-hydroxy-Efavirenz [periplasm]. beta-glucuronidase reaction product export 8-hydroxy-Efavirenz, periplasmatic, no gene assigned.
- 8-hydroxy-Efavirenz [extracellular space] ⇌ 8-hydroxy-Efavirenz [periplasm]. 8-hydroxy-Efavirenz diffusion extracellular to periplasm, no gene assigned.
- N-Acetyl-5-Aminosalicylic Acid [cytosol] ⇌ N-Acetyl-5-Aminosalicylic Acid [periplasm]. N-Acetyl-5-Aminosalicylic Acid permease, periplasmatic, no gene assigned.
- N-Acetyl-5-Aminosalicylic Acid [extracellular space] ⇌ N-Acetyl-5-Aminosalicylic Acid [periplasm]. N-Acetyl-5-Aminosalicylic Acid diffusion extracellular to periplasm, no gene assigned.
- Acetaldehyde [extracellular space] ⇌ Acetaldehyde [periplasm]. acetaldehyde diffusion extracellular to periplasm, no gene assigned.
- Acetaldehyde [periplasm] ⇌ Acetaldehyde [cytosol]. Acetaldehyde Reversible Transport, periplasmatic, no gene assigned.
- N-acetyl-D-glucosamine [extracellular space] ⇌ N-acetyl-D-glucosamine [periplasm]. N-acetyl-D-glucosamine diffusion extracellular to periplasm, no gene assigned.
- N-acetyl-D-glucosamine [periplasm] + Phosphoenolpyruvate [cytosol] → N-acetyl-D-glucosamine 6-phosphate(2-) [cytosol] + Pyruvate [cytosol]. N-Acetyl-D-glucosamine transport via PEP:Pyr PTS, periplasmatic, no gene assigned.
- N-Acetylisoniazid [cytosol] ⇌ N-Acetylisoniazid [periplasm]. N-Acetylisoniazid permease, periplasmatic, no gene assigned.
- N-Acetylisoniazid [extracellular space] ⇌ N-Acetylisoniazid [periplasm]. N-Acetylisoniazid diffusion extracellular to periplasm, no gene assigned.
- Acetaminophen glucuronide [extracellular space] ⇌ Acetaminophen glucuronide [periplasm]. Acetaminophen glucuronide diffusion extracellular to periplasm, no gene assigned.
- Acetaminophen glucuronide [periplasm] + H+ [periplasm] → Acetaminophen glucuronide [cytosol] + H+ [cytosol]. Glucuronate transport in via proton symport Acetaminophen glucuronide, periplasmatic, no gene assigned.
- Acetaminophen Glucuronide [extracellular space] ⇌ Acetaminophen Glucuronide [periplasm]. Acetaminophen Glucuronide diffusion extracellular to periplasm, no gene assigned.
- Acetaminophen Glucuronide [periplasm] + H+ [periplasm] → Acetaminophen Glucuronide [cytosol] + H+ [cytosol]. Glucuronate transport in via proton symport Acetaminophen Glucuronide, periplasmatic, no gene assigned.
- acetaminophen/ paracetamol [cytosol] → acetaminophen/ paracetamol [periplasm]. beta-glucuronidase reaction product export Acetaminophen, periplasmatic, no gene assigned.
- acetaminophen/ paracetamol [extracellular space] ⇌ acetaminophen/ paracetamol [periplasm]. acetaminophen/ paracetamol diffusion extracellular to periplasm, no gene assigned.
- Acetyl 4-Aminobenzoylglycine Glucuronide [extracellular space] ⇌ Acetyl 4-Aminobenzoylglycine Glucuronide [periplasm]. Acetyl 4-Aminobenzoylglycine Glucuronide diffusion extracellular to periplasm, no gene assigned.
- Acetyl 4-Aminobenzoylglycine Glucuronide [periplasm] + H+ [periplasm] → Acetyl 4-Aminobenzoylglycine Glucuronide [cytosol] + H+ [cytosol]. Glucuronate transport in via proton symport Acetyl 4-Aminobenzoylglycine Glucuronide, periplasmatic, no gene assigned.
- Acetyl 4-Aminobenzoylglycine [cytosol] → Acetyl 4-Aminobenzoylglycine [periplasm]. beta-glucuronidase reaction product export Acetyl 4-Aminobenzoylglycine, periplasmatic, no gene assigned.
- Acetyl 4-Aminobenzoylglycine [extracellular space] ⇌ Acetyl 4-Aminobenzoylglycine [periplasm]. Acetyl 4-Aminobenzoylglycine diffusion extracellular to periplasm, no gene assigned.
- Acetate [extracellular space] ⇌ Acetate [periplasm]. acetate diffusion extracellular to periplasm, no gene assigned.
- Acetate [periplasm] ⇌ Acetate [cytosol]. acetate transporter, periplasmatic, no gene assigned.
- Adenosine [extracellular space] ⇌ Adenosine [periplasm]. Adenosine diffusion extracellular to periplasm, no gene assigned.
- Adenosine [periplasm] + H+ [periplasm] ⇌ Adenosine [cytosol] + H+ [cytosol]. Adenosine Transport Cnt3, periplasmatic, no gene assigned.
- Adenosylcobalamin [extracellular space] ⇌ Adenosylcobalamin [periplasm]. Adenosylcobalamin diffusion extracellular to periplasm, no gene assigned.
- Adenosylcobalamin [periplasm] + ATP [cytosol] + H2O [cytosol] → Adenosylcobalamin [cytosol] + ADP [cytosol] + H+ [cytosol] + phosphate [cytosol]. Adenosylcobalamin transport via ABC system, periplasmatic, no gene assigned.
- Adenosylcobalamin [cytosol] → Adenosylcobalamin [periplasm]. Release of B12 by SIMPle Diffusion, periplasmatic, no gene assigned.
- 2-Oxoglutarate [extracellular space] ⇌ 2-Oxoglutarate [periplasm]. 2-Oxoglutarate diffusion extracellular to periplasm, no gene assigned.
- 2-Oxoglutarate [periplasm] + H+ [periplasm] ⇌ 2-Oxoglutarate [cytosol] + H+ [cytosol]. 2-oxoglutarate reversible transport via symport, periplasmatic, no gene assigned.
- L-alanyl-L-aspartate [extracellular space] ⇌ L-alanyl-L-aspartate [periplasm]. L-alanyl-L-aspartate diffusion extracellular to periplasm, no gene assigned.